Cell Envelope Biosynthesis in Streptomyces coelicolor A3(2)
Subsystem of iMK1208 (Sco-GEM), a genome-scale metabolic model of Streptomyces coelicolor A3(2). It holds 94 reactions and 39 genes.
The model file names no subsystems; reactions are grouped by the subsystem or pathway that their identifiers have in BiGG, VMH, KEGG or MetaCyc, so a group may be only a fragment of its pathway.

- Acetoacetyl-ACP + H+ + NADPH <-> (3R)-3-Hydroxyacyl-[acyl-carrier protein] + NADP+ in the cytoplasm. 3-oxoacyl-[acyl-carrier-protein] reductase (n-C4:0) (EC 1.1.1.100), encoded by SCO1815 or SCO1345 or SCO1346 or SCO4501 or SCO1831 or SCO4681 or SCO0330.
- (3R)-3-Hydroxyacyl-[acyl-carrier protein] -> But-2-enoyl-[acyl-carrier protein] + H2O in the cytoplasm. 3-hydroxyacyl-[acyl-carrier-protein] dehydratase (n-C4:0) (EC 4.2.1.58), no gene assigned.
- But-2-enoyl-[acyl-carrier protein] + H+ + NADH -> Butyryl-ACP (n-C4:0ACP) + NAD+ in the cytoplasm. enoyl-[acyl-carrier-protein] reductase (NADH) (n-C4:0) (EC 2.3.1.-), encoded by SCO1814.
- Butyryl-ACP (n-C4:0ACP) + H+ + Malonyl-[acyl-carrier protein] -> 3-Oxohexanoyl-[acyl-carrier protein] + acyl carrier protein + CO2 in the cytoplasm. 3-oxoacyl-[acyl-carrier-protein] synthase (n-C6:0) (EC 2.3.1.86), encoded by SCO0548 or (SCO2390 or SCO1266).
- 3-Oxohexanoyl-[acyl-carrier protein] + H+ + NADPH <-> (R)-3-Hydroxyhexanoyl-[acyl-carrier protein] + NADP+ in the cytoplasm. 3-oxoacyl-[acyl-carrier-protein] reductase (n-C6:0) (EC 1.1.1.100, 2.3.1.-, 2.3.1.85), encoded by SCO1815 or SCO1345 or SCO1346 or SCO4501 or SCO1831 or SCO4681 or SCO0330.
- (R)-3-Hydroxyhexanoyl-[acyl-carrier protein] -> H2O + trans-Hex-2-enoyl-[acyl-carrier protein] in the cytoplasm. 3-hydroxyacyl-[acyl-carrier-protein] dehydratase (n-C6:0) (EC 2.3.1.-, 2.3.1.85, 2.3.1.86), no gene assigned.
- H+ + NADH + trans-Hex-2-enoyl-[acyl-carrier protein] -> Hexanoyl-ACP (n-C6:0ACP) + NAD+ in the cytoplasm. enoyl-[acyl-carrier-protein] reductase (NADH) (n-C6:0) (EC 2.3.1.-), encoded by SCO1814.
- H+ + Hexanoyl-ACP (n-C6:0ACP) + Malonyl-[acyl-carrier protein] -> 3-Oxooctanoyl-[acyl-carrier protein] + acyl carrier protein + CO2 in the cytoplasm. 3-oxoacyl-[acyl-carrier-protein] synthase (n-C8:0) (EC 2.3.1.86), encoded by SCO0548 or (SCO2390 or SCO1266).
- 3-Oxooctanoyl-[acyl-carrier protein] + H+ + NADPH <-> (R)-3-Hydroxyoctanoyl-[acyl-carrier protein] + NADP+ in the cytoplasm. 3-oxoacyl-[acyl-carrier-protein] reductase (n-C8:0) (EC 1.1.1.100, 2.3.1.-, 2.3.1.85), encoded by SCO1815 or SCO1345 or SCO1346 or SCO4501 or SCO1831 or SCO4681 or SCO0330.
- (R)-3-Hydroxyoctanoyl-[acyl-carrier protein] -> H2O + trans-Oct-2-enoyl-[acyl-carrier protein] in the cytoplasm. 3-hydroxyacyl-[acyl-carrier-protein] dehydratase (n-C8:0) (EC 2.3.1.-, 2.3.1.85, 2.3.1.86), no gene assigned.
- H+ + NADH + trans-Oct-2-enoyl-[acyl-carrier protein] -> NAD+ + Octanoyl-ACP (n-C8:0ACP) in the cytoplasm. enoyl-[acyl-carrier-protein] reductase (NADH) (n-C8:0) (EC 2.3.1.-), encoded by SCO1814.
- H+ + Malonyl-[acyl-carrier protein] + Octanoyl-ACP (n-C8:0ACP) -> 3-Oxodecanoyl-[acyl-carrier protein] + acyl carrier protein + CO2 in the cytoplasm. 3-oxoacyl-[acyl-carrier-protein] synthase (n-C10:0) (EC 2.3.1.86), encoded by SCO0548 or (SCO2390 or SCO1266).
- 3-Oxodecanoyl-[acyl-carrier protein] + H+ + NADPH <-> (R)-3-Hydroxydecanoyl-[acyl-carrier protein] + NADP+ in the cytoplasm. 3-oxoacyl-[acyl-carrier-protein] reductase (n-C10:0) (EC 1.1.1.100, 2.3.1.-, 2.3.1.85), encoded by SCO1815 or SCO1345 or SCO1346 or SCO4501 or SCO1831 or SCO4681 or SCO0330.
- (R)-3-Hydroxydecanoyl-[acyl-carrier protein] -> H2O + trans-Dec-2-enoyl-[acyl-carrier protein] in the cytoplasm. 3-hydroxyacyl-[acyl-carrier-protein] dehydratase (n-C10:0) (EC 2.3.1.-, 2.3.1.85, 2.3.1.86), no gene assigned.
- H+ + NADH + trans-Dec-2-enoyl-[acyl-carrier protein] -> Decanoyl-ACP (n-C10:0ACP) + NAD+ in the cytoplasm. enoyl-[acyl-carrier-protein] reductase (NADH) (n-C10:0) (EC 2.3.1.-), encoded by SCO1814.
- Decanoyl-ACP (n-C10:0ACP) + H+ + Malonyl-[acyl-carrier protein] -> 3-Oxododecanoyl-[acyl-carrier protein] + acyl carrier protein + CO2 in the cytoplasm. 3-oxoacyl-[acyl-carrier-protein] synthase (n-C12:0) (EC 2.3.1.86), encoded by SCO0548 or (SCO2390 or SCO1266).
- 3-Oxododecanoyl-[acyl-carrier protein] + H+ + NADPH <-> (R)-3-Hydroxydodecanoyl-[acyl-carrier protein] + NADP+ in the cytoplasm. 3-oxoacyl-[acyl-carrier-protein] reductase (n-C12:0) (EC 1.1.1.100, 2.3.1.-, 2.3.1.85), encoded by SCO1815 or SCO1345 or SCO1346 or SCO4501 or SCO1831 or SCO4681 or SCO0330.
- (R)-3-Hydroxydodecanoyl-[acyl-carrier protein] -> H2O + trans-Dodec-2-enoyl-[acyl-carrier protein] in the cytoplasm. 3-hydroxyacyl-[acyl-carrier-protein] dehydratase (n-C12:0) (EC 2.3.1.-, 2.3.1.85, 2.3.1.86), no gene assigned.
- H+ + NADH + trans-Dodec-2-enoyl-[acyl-carrier protein] -> Dodecanoyl-ACP (n-C12:0ACP) + NAD+ in the cytoplasm. enoyl-[acyl-carrier-protein] reductase (NADH) (n-C12:0) (EC 2.3.1.-), encoded by SCO1814.
- Dodecanoyl-ACP (n-C12:0ACP) + H+ + Malonyl-[acyl-carrier protein] -> 3-Oxotetradecanoyl-[acyl-carrier protein] + acyl carrier protein + CO2 in the cytoplasm. 3-oxoacyl-[acyl-carrier-protein] synthase (n-C14:0) (EC 2.3.1.86), encoded by SCO0548 or (SCO2390 or SCO1266).
- 3-Oxotetradecanoyl-[acyl-carrier protein] + H+ + NADPH <-> (R)-3-Hydroxytetradecanoyl-[acyl-carrier protein] + NADP+ in the cytoplasm. 3-oxoacyl-[acyl-carrier-protein] reductase (n-C14:0) (EC 1.1.1.100, 2.3.1.-, 2.3.1.85), encoded by SCO1815 or SCO1345 or SCO1346 or SCO4501 or SCO1831 or SCO4681 or SCO0330.
- (R)-3-Hydroxytetradecanoyl-[acyl-carrier protein] -> H2O + trans-Tetradec-2-enoyl-[acyl-carrier protein] in the cytoplasm. 3-hydroxyacyl-[acyl-carrier-protein] dehydratase (n-C14:0) (EC 2.3.1.-, 2.3.1.85, 2.3.1.86), no gene assigned.
- H+ + NADH + trans-Tetradec-2-enoyl-[acyl-carrier protein] -> Myristoyl-ACP (n-C14:0ACP) + NAD+ in the cytoplasm. enoyl-[acyl-carrier-protein] reductase (NADH) (n-C14:0) (EC 2.3.1.-), encoded by SCO1814.
- H+ + Malonyl-[acyl-carrier protein] + Myristoyl-ACP (n-C14:0ACP) -> 3-Oxohexadecanoyl-[acyl-carrier protein] + acyl carrier protein + CO2 in the cytoplasm. 3-oxoacyl-[acyl-carrier-protein] synthase (n-C16:0) (EC 2.3.1.86), encoded by SCO0548 or (SCO2390 or SCO1266).
- 3-Oxohexadecanoyl-[acyl-carrier protein] + H+ + NADPH <-> R-3-hydroxypalmitoyl-[acyl-carrier protein] + NADP+ in the cytoplasm. 3-oxoacyl-[acyl-carrier-protein] reductase (n-C16:0) (EC 1.1.1.100, 2.3.1.-, 2.3.1.85), encoded by SCO1815 or SCO1345 or SCO1346 or SCO4501 or SCO1831 or SCO4681 or SCO0330.
- R-3-hydroxypalmitoyl-[acyl-carrier protein] -> H2O + trans-Hexadec-2-enoyl-[acyl-carrier protein] in the cytoplasm. 3-hydroxyacyl-[acyl-carrier-protein] dehydratase (n-C16:0) (EC 2.3.1.-, 2.3.1.85, 2.3.1.86), no gene assigned.
- H+ + NADH + trans-Hexadec-2-enoyl-[acyl-carrier protein] -> NAD+ + Palmitoyl-ACP (n-C16:0ACP) in the cytoplasm. enoyl-[acyl-carrier-protein] reductase (NADH) (n-C16:0) (EC 1.3.1.9), encoded by SCO1814.
- H+ + Malonyl-[acyl-carrier protein] + Palmitoyl-ACP (n-C16:0ACP) -> 3-Oxooctadecanoyl-[acyl-carrier protein] + acyl carrier protein + CO2 in the cytoplasm. 3-oxoacyl-[acyl-carrier-protein] synthase (n-C18:0) (EC 2.3.1.41), encoded by SCO0548 or (SCO2390 or SCO1266).
- 3-Oxooctadecanoyl-[acyl-carrier protein] + H+ + NADPH <-> (R)-3-Hydroxyoctadecanoyl-[acyl-carrier protein] + NADP+ in the cytoplasm. 3-oxoacyl-[acyl-carrier-protein] reductase (n-C18:0) (EC 1.1.1.100), encoded by SCO1815 or SCO1345 or SCO1346 or SCO4501 or SCO1831 or SCO4681 or SCO0330.
- (R)-3-Hydroxyoctadecanoyl-[acyl-carrier protein] -> H2O + trans-octadec-2-enoyl-[acyl-carrier protein] in the cytoplasm. 3-hydroxyacyl-[acyl-carrier-protein] dehydratase (n-C18:0) (EC 2.3.1.-, 4.2.1.-, 4.2.1.61), no gene assigned.
- H+ + NADH + trans-octadec-2-enoyl-[acyl-carrier protein] -> NAD+ + Octadecanoyl-ACP (n-C18:0ACP) in the cytoplasm. enoyl-[acyl-carrier-protein] reductase (NADH) (n-C18:0) (EC 1.3.1.9), encoded by SCO1814.
- H+ + NADPH + trans-octadec-2-enoyl-[acyl-carrier protein] -> NADP+ + Octadecanoyl-ACP (n-C18:0ACP) in the cytoplasm. enoyl-[acyl-carrier-protein] reductase (NADPH) (n-C18:0) (EC 1.3.1.10), encoded by SCO1814.
- H+ + NADPH + trans-Hexadec-2-enoyl-[acyl-carrier protein] -> NADP+ + Palmitoyl-ACP (n-C16:0ACP) in the cytoplasm. enoyl-[acyl-carrier-protein] reductase (NADPH) (n-C16:0) (EC 1.3.1.10), encoded by SCO1814.
- H+ + NADPH + trans-Tetradec-2-enoyl-[acyl-carrier protein] -> Myristoyl-ACP (n-C14:0ACP) + NADP+ in the cytoplasm. enoyl-[acyl-carrier-protein] reductase (NADPH) (n-C14:0) (EC 2.3.1.86), encoded by SCO1814.
- H+ + NADPH + trans-Dodec-2-enoyl-[acyl-carrier protein] -> Dodecanoyl-ACP (n-C12:0ACP) + NADP+ in the cytoplasm. enoyl-[acyl-carrier-protein] reductase (NADPH) (n-C12:0) (EC 2.3.1.86), encoded by SCO1814.
- H+ + NADPH + trans-Dec-2-enoyl-[acyl-carrier protein] -> Decanoyl-ACP (n-C10:0ACP) + NADP+ in the cytoplasm. enoyl-[acyl-carrier-protein] reductase (NADPH) (n-C10:0) (EC 2.3.1.86), encoded by SCO1814.
- trans-Dec-2-enoyl-[acyl-carrier protein] <-> cis-dec-3-enoyl-[acyl-carrier protein] (n-C10:1) in the cytoplasm. trans-2-decenoyl-ACP isomerase, no gene assigned.
- cis-dec-3-enoyl-[acyl-carrier protein] (n-C10:1) + H+ + Malonyl-[acyl-carrier protein] -> 3-oxo-cis-dodec-5-enoyl-[acyl-carrier protein] + acyl carrier protein + CO2 in the cytoplasm. 3-oxoacyl-[acyl-carrier-protein] synthase (n-C12:1) (EC 2.3.1.41), encoded by SCO0548 or (SCO2390 or SCO1266).
- 3-oxo-cis-dodec-5-enoyl-[acyl-carrier protein] + H+ + NADPH <-> (R)-3-hydroxy-cis-dodec-5-enoyl-[acyl-carrier protein] + NADP+ in the cytoplasm. 3-oxoacyl-[acyl-carrier-protein] reductase (n-C12:1) (EC 1.1.1.100), encoded by SCO1815 or SCO1345 or SCO1346 or SCO4501 or SCO1831 or SCO4681 or SCO0330.
- (R)-3-hydroxy-cis-dodec-5-enoyl-[acyl-carrier protein] -> H2O + trans-3-cis-5-dodecenoyl-[acyl-carrier protein] in the cytoplasm. 3-hydroxyacyl-[acyl-carrier-protein] dehydratase (n-C12:1) (EC 4.2.1.61), no gene assigned.
- H+ + NADH + trans-3-cis-5-dodecenoyl-[acyl-carrier protein] -> cis-dodec-5-enoyl-[acyl-carrier protein] (n-C12:1) + NAD+ in the cytoplasm. enoyl-[acyl-carrier-protein] reductase (NADH) (n-C12:1) (EC 1.3.1.9), encoded by SCO1814.
- cis-dodec-5-enoyl-[acyl-carrier protein] (n-C12:1) + H+ + Malonyl-[acyl-carrier protein] -> 3-oxo-cis-myristol-7-eoyl-[acyl-carrier protein] + acyl carrier protein + CO2 in the cytoplasm. 3-oxoacyl-[acyl-carrier-protein] synthase (n-C14:1) (EC 2.3.1.41), encoded by SCO0548 or (SCO2390 or SCO1266).
- 3-oxo-cis-myristol-7-eoyl-[acyl-carrier protein] + H+ + NADPH <-> (R)-3-hydroxy-cis-myristol-7-eoyl-[acyl-carrier protein] + NADP+ in the cytoplasm. 3-oxoacyl-[acyl-carrier-protein] reductase (n-C14:1) (EC 1.1.1.100), encoded by SCO1815 or SCO1345 or SCO1346 or SCO4501 or SCO1831 or SCO4681 or SCO0330.
- (R)-3-hydroxy-cis-myristol-7-eoyl-[acyl-carrier protein] -> H2O + trans-3-cis-7-myristoleoyl-[acyl-carrier protein] in the cytoplasm. 3-hydroxyacyl-[acyl-carrier-protein] dehydratase (n-C14:1) (EC 4.2.1.61), no gene assigned.
- H+ + NADH + trans-3-cis-7-myristoleoyl-[acyl-carrier protein] -> NAD+ + cis-tetradec-7-enoyl-[acyl-carrier protein] (n-C14:1) in the cytoplasm. enoyl-[acyl-carrier-protein] reductase (NADH) (n-C14:1) (EC 1.3.1.9), encoded by SCO1814.
- H+ + Malonyl-[acyl-carrier protein] + cis-tetradec-7-enoyl-[acyl-carrier protein] (n-C14:1) -> 3-oxo-cis-palm-9-eoyl-[acyl-carrier protein] + acyl carrier protein + CO2 in the cytoplasm. 3-oxoacyl-[acyl-carrier-protein] synthase (n-C16:1) (EC 2.3.1.41), encoded by SCO0548 or (SCO2390 or SCO1266).
- 3-oxo-cis-palm-9-eoyl-[acyl-carrier protein] + H+ + NADPH <-> (R)-3-hydroxy-cis-palm-9-eoyl-[acyl-carrier protein] + NADP+ in the cytoplasm. 3-oxoacyl-[acyl-carrier-protein] reductase (n-C16:1) (EC 1.1.1.100), encoded by SCO1815 or SCO1345 or SCO1346 or SCO4501 or SCO1831 or SCO4681 or SCO0330.
- (R)-3-hydroxy-cis-palm-9-eoyl-[acyl-carrier protein] -> H2O + trans-3-cis-9-palmitoleoyl-[acyl-carrier protein] in the cytoplasm. 3-hydroxyacyl-[acyl-carrier-protein] dehydratase (n-C16:1) (EC 4.2.1.61), no gene assigned.
- H+ + NADH + trans-3-cis-9-palmitoleoyl-[acyl-carrier protein] -> cis-hexadec-9-enoyl-[acyl-carrier protein] (n-C16:1) + NAD+ in the cytoplasm. enoyl-[acyl-carrier-protein] reductase (NADH) (n-C16:1) (EC 1.3.1.9), encoded by SCO1814.
- H+ + cis-hexadec-9-enoyl-[acyl-carrier protein] (n-C16:1) + Malonyl-[acyl-carrier protein] -> 3-oxo-cis-vacc-11-enoyl-[acyl-carrier protein] + acyl carrier protein + CO2 in the cytoplasm. 3-oxoacyl-[acyl-carrier-protein] synthase (n-C18:1) (EC 2.3.1.179), encoded by SCO0548 or (SCO2390 or SCO1266).
- 3-oxo-cis-vacc-11-enoyl-[acyl-carrier protein] + H+ + NADPH <-> (R)-3-hydroxy-cis-vacc-11-enoyl-[acyl-carrier protein] + NADP+ in the cytoplasm. 3-oxoacyl-[acyl-carrier-protein] reductase (n-C18:1) (EC 1.1.1.100), encoded by SCO1815 or SCO1345 or SCO1346 or SCO4501 or SCO1831 or SCO4681 or SCO0330.
- (R)-3-hydroxy-cis-vacc-11-enoyl-[acyl-carrier protein] -> H2O + trans-3-cis-11-vacceoyl-[acyl-carrier protein] in the cytoplasm. 3-hydroxyacyl-[acyl-carrier-protein] dehydratase (n-C18:1) (EC 4.2.1.61), no gene assigned.
- H+ + NADH + trans-3-cis-11-vacceoyl-[acyl-carrier protein] -> NAD+ + cis-octadec-11-enoyl-[acyl-carrier protein] (n-C18:1) in the cytoplasm. enoyl-[acyl-carrier-protein] reductase (NADH) (n-C18:1) (EC 1.3.1.9), encoded by SCO1814.
- H+ + NADPH + trans-3-cis-11-vacceoyl-[acyl-carrier protein] -> NADP+ + cis-octadec-11-enoyl-[acyl-carrier protein] (n-C18:1) in the cytoplasm. enoyl-[acyl-carrier-protein] reductase (NADPH) (n-C18:1) (EC 1.3.1.10), encoded by SCO1814.
- H+ + NADPH + trans-3-cis-9-palmitoleoyl-[acyl-carrier protein] -> cis-hexadec-9-enoyl-[acyl-carrier protein] (n-C16:1) + NADP+ in the cytoplasm. enoyl-[acyl-carrier-protein] reductase (NADPH) (n-C16:1) (EC 1.3.1.10), encoded by SCO1814.
- H+ + NADPH + trans-3-cis-7-myristoleoyl-[acyl-carrier protein] -> NADP+ + cis-tetradec-7-enoyl-[acyl-carrier protein] (n-C14:1) in the cytoplasm. enoyl-[acyl-carrier-protein] reductase (NADPH) (n-C14:1) (EC 1.3.1.10), encoded by SCO1814.
- H+ + NADPH + trans-3-cis-5-dodecenoyl-[acyl-carrier protein] -> cis-dodec-5-enoyl-[acyl-carrier protein] (n-C12:1) + NADP+ in the cytoplasm. enoyl-[acyl-carrier-protein] reductase (NADPH) (n-C12:1) (EC 1.3.1.10), encoded by SCO1814.
- H+ + NADPH + trans-Oct-2-enoyl-[acyl-carrier protein] -> NADP+ + Octanoyl-ACP (n-C8:0ACP) in the cytoplasm. enoyl-[acyl-carrier-protein] reductase (NADPH) (n-C8:0) (EC 2.3.1.86), encoded by SCO1814.
- H+ + NADPH + trans-Hex-2-enoyl-[acyl-carrier protein] -> Hexanoyl-ACP (n-C6:0ACP) + NADP+ in the cytoplasm. enoyl-[acyl-carrier-protein] reductase (NADPH) (n-C6:0) (EC 2.3.1.86), encoded by SCO1814.
- But-2-enoyl-[acyl-carrier protein] + H+ + NADPH -> Butyryl-ACP (n-C4:0ACP) + NADP+ in the cytoplasm. enoyl-[acyl-carrier-protein] reductase (NADPH) (n-C4:0) (EC 2.3.1.86), encoded by SCO1814.
- Ethanolamine -> Acetaldehyde + Ammonium in the cytoplasm. Ethanolamine ammonia-lyase (EC 4.3.1.7), no gene assigned.
- Decanoyl-CoA (n-C10:0CoA) + H2O -> CoA + Decanoate (n-C10:0) + H+ in the cytoplasm. fatty-acid-CoA thioesterase (decanoate) (EC 3.1.2.2), encoded by SCO1153 or SCO2773.
- Dodecanoyl-CoA (n-C12:0CoA) + H2O -> CoA + Dodecanoate (n-C12:0) + H+ in the cytoplasm. fatty-acid-CoA thioesterase (dodecanoate) (EC 3.1.2.2), encoded by SCO1153 or SCO2773.
- H2O + Tetradecanoyl-CoA (n-C14:0CoA) -> CoA + H+ + tetradecanoate (n-C14:0) in the cytoplasm. fatty-acid-CoA thioesterase (tetradecanoate) (EC 3.1.2.2), encoded by SCO1153 or SCO2773.
- H2O + Tetradecenoyl-CoA (n-C14:1CoA) -> CoA + H+ + tetradecenoate (n-C14:1) in the cytoplasm. fatty-acid-CoA thioesterase (tetradecenoate), encoded by SCO1153 or SCO2773.
- H2O + Palmitoyl-CoA (n-C16:0CoA) -> CoA + H+ + Hexadecanoate (n-C16:0) in the cytoplasm. fatty-acid-CoA thioesterase (hexadecanoate) (EC 3.1.2.2, 3.1.2.22), encoded by SCO1153 or SCO2773.
- H2O + Hexadecenoyl-CoA (n-C16:1CoA) -> CoA + H+ + Hexadecenoate (n-C16:1) in the cytoplasm. fatty-acid-CoA thioesterase (hexadecenoate), encoded by SCO1153 or SCO2773.
- H2O + Stearoyl-CoA (n-C18:0CoA) -> CoA + H+ + octadecanoate (n-C18:0) in the cytoplasm. fatty-acid-CoA thioesterase (octadecanoate) (EC 3.1.2.2), encoded by SCO1153 or SCO2773.
- H2O + Octadecenoyl-CoA (n-C18:1CoA) -> CoA + H+ + octadecenoate (n-C18:1) in the cytoplasm. fatty-acid-CoA thioesterase (octadecenoate), encoded by SCO1153 or SCO2773.
- H2O + Hexanoyl-CoA (n-C6:0CoA) -> CoA + H+ + Hexanoate (n-C6:0) in the cytoplasm. fatty-acid-CoA thioesterase (hexanoate), encoded by SCO1153 or SCO2773.
- H2O + Octanoyl-CoA (n-C8:0CoA) -> CoA + H+ + octanoate (n-C8:0) in the cytoplasm. fatty-acid-CoA thioesterase (octanoate), encoded by SCO1153 or SCO2773.
- Acetyl-CoA + D-Glucosamine 1-phosphate -> N-Acetyl-D-glucosamine 1-phosphate + CoA + H+ in the cytoplasm. glucosamine-1-phosphate N-acetyltransferase (EC 2.3.1.157, 2.3.1.4), encoded by SCO3122.
- N-Acetyl-D-glucosamine 1-phosphate + H+ + UTP -> Diphosphate + UDP-N-acetyl-D-glucosamine in the cytoplasm. UDP-N-acetylglucosamine diphosphorylase (EC 2.7.7.23), encoded by SCO3122.
- UDP-N-acetyl-D-glucosamine <-> UDP-N-acetyl-D-mannosamine in the cytoplasm. UDP-N-acetylglucosamine 2-epimerase (EC 5.1.3.14), no gene assigned.
- H2O + 2 NAD+ + UDP-N-acetyl-D-mannosamine -> 3 H+ + 2 NADH + UDP-N-acetyl-D-mannosaminouronate in the cytoplasm. UDP-N-acetyl-D-mannosamine oxidoreductase (EC 1.1.1.336), encoded by SCO4773 or SCO5050.
- Phosphoenolpyruvate + UDP-N-acetyl-D-glucosamine -> Phosphate + UDP-N-acetyl-3-O-(1-carboxyvinyl)-D-glucosamine in the cytoplasm. UDP-N-acetylglucosamine 1-carboxyvinyltransferase (EC 2.5.1.7), encoded by SCO2949 or SCO5998.
- H+ + NADPH + UDP-N-acetyl-3-O-(1-carboxyvinyl)-D-glucosamine -> NADP+ + UDP-N-acetylmuramate in the cytoplasm. UDP-N-acetylenolpyruvoylglucosamine reductase (EC 1.3.1.98), encoded by SCO4643.
- L-Alanine + ATP + UDP-N-acetylmuramate -> ADP + H+ + Phosphate + UDP-N-acetylmuramoyl-L-alanine in the cytoplasm. UDP-N-acetylmuramoyl-L-alanine synthetase (EC 6.3.2.8), encoded by SCO6060.
- ATP + D-Glutamate + UDP-N-acetylmuramoyl-L-alanine -> ADP + H+ + Phosphate + UDP-N-acetylmuramoyl-L-alanyl-D-glutamate in the cytoplasm. UDP-N-acetylmuramoyl-L-alanyl-D-glutamate synthetase (EC 6.3.2.9), encoded by SCO2086.
- meso-2,6-Diaminoheptanedioate + ATP + UDP-N-acetylmuramoyl-L-alanyl-D-glutamate -> ADP + H+ + Phosphate + UDP-N-acetylmuramoyl-L-alanyl-D-gamma-glutamyl-meso-2,6-diaminopimelate in the cytoplasm. UDP-N-acetylmuramoyl-L-alanyl-D-glutamyl-meso-2,6-diaminopimelate synthetase (EC 6.3.2.13), encoded by SCO2089.
- D-Alanyl-D-alanine + ATP + UDP-N-acetylmuramoyl-L-alanyl-D-gamma-glutamyl-meso-2,6-diaminopimelate -> ADP + H+ + Phosphate + UDP-N-acetylmuramoyl-L-alanyl-D-glutamyl-meso-2,6-diaminopimeloyl-D-alanyl-D-alanine in the cytoplasm. UDP-N-acetylmuramoyl-L-alanyl-D-glutamyl-meso-2,6-diaminopimeloyl-D-alanyl-D-alanine synthetase (EC 6.3.2.10), encoded by SCO2088.
- Undecaprenyl phosphate + UDP-N-acetylmuramoyl-L-alanyl-D-glutamyl-meso-2,6-diaminopimeloyl-D-alanyl-D-alanine -> Undecaprenyl-diphospho-N-acetylmuramoyl-L-alanyl-D-glutamyl-meso-2,6-diaminopimeloyl-D-alanyl-D-alanine + UMP in the cytoplasm. phospho-N-acetylmuramoyl-pentapeptide-transferase (meso-2,6-diaminopimelate) (EC 2.7.8.13), encoded by SCO2087.
- UDP-N-acetyl-D-glucosamine + Undecaprenyl-diphospho-N-acetylmuramoyl-L-alanyl-D-glutamyl-meso-2,6-diaminopimeloyl-D-alanyl-D-alanine -> H+ + Undecaprenyl-diphospho-N-acetylmuramoyl-(N-acetylglucosamine)-L-ala-D-glu-meso-2,6-diaminopimeloyl-D-ala-D-ala + UDP in the cytoplasm. UDP-N-acetylglucosamine-N-acetylmuramyl-(pentapeptide)pyrophosphoryl-undecaprenol N-acetylglucosamine transferase (EC 2.4.1.227), encoded by SCO2084.
- D-Glucose 1-phosphate + H+ + UTP -> Diphosphate + UDPglucose in the cytoplasm. UTP-glucose-1-phosphate uridylyltransferase (irreversible) (EC 2.7.7.64, 2.7.7.9), encoded by SCO3182.
- H2O + 2 NAD+ + UDPglucose -> 3 H+ + 2 NADH + UDP-D-glucuronate in the cytoplasm. UDPglucose 6-dehydrogenase (EC 1.1.1.22), encoded by SCO3052.
- GDP-D-mannose + H2O -> GMP + 2 H+ + D-Mannose 1-phosphate in the cytoplasm. GDP-mannose phyrophosphatase (EC 3.6.1.-, 3.6.1.21), encoded by SCO0280.
- D-Fructose 6-phosphate + L-Glutamine -> D-Glucosamine 6-phosphate + L-Glutamate in the cytoplasm. glutamine-fructose-6-phosphate transaminase (EC 2.6.1.16), encoded by SCO2789 or SCO4740.
- D-Glucosamine 1-phosphate <-> D-Glucosamine 6-phosphate in the cytoplasm. phosphoglucosamine mutase (EC 5.4.2.10), encoded by SCO4736.
- D-Glutamate <-> L-Glutamate in the cytoplasm. glutamate racemase (EC 5.1.1.3), encoded by SCO1018.
- H2O + 1D-myo-Inositol 1-phosphate -> myo-Inositol + Phosphate in the cytoplasm. myo-inositol 1-phosphatase (EC 3.1.3.25), encoded by SCO5860.
- dTDPglucose -> dTDP-4-dehydro-6-deoxy-D-glucose + H2O in the cytoplasm. dTDPglucose 4,6-dehydratase (EC 4.2.1.46), encoded by SCO0749 or SCO6179.
- dTDP-4-dehydro-6-deoxy-D-glucose -> dTDP-4-dehydro-6-deoxy-L-mannose in the cytoplasm. dTDP-4-dehydrorhamnose 3,5-epimerase (EC 5.1.3.13), encoded by SCO0400.
- dTDP-4-dehydro-6-deoxy-L-mannose + H+ + NADPH -> dTDP-L-rhamnose + NADP+ in the cytoplasm. dTDP-4-dehydrorhamnose reductase (EC 1.1.1.133), encoded by SCO7194.
- H2O + Undecaprenyl diphosphate -> H+ + Phosphate + Undecaprenyl phosphate in the cytoplasm. undecaprenyl-diphosphatase, encoded by SCO1326 or SCO7047.

Genes: SCO1815, SCO1345, SCO1346, SCO4501, SCO1831, SCO4681, SCO0330, SCO0548, SCO2390, SCO1266, SCO1814, SCO1153, SCO2773, SCO3122, SCO3182, SCO0280, SCO2789, SCO4740, SCO1018, SCO5860, SCO2087, SCO4736, SCO0400, SCO7194, SCO0749, SCO6179, SCO2089, SCO4773, SCO5050, SCO2949, SCO5998, SCO2084, SCO2086, SCO6060, SCO4643, SCO1326, SCO7047, SCO3052, SCO2088